# Arginine biosynthesis - Escherichia coli O7:K1 CE10
KEGG pathway eoc00220
Organism: Escherichia coli O7:K1 CE10 (Prokaryotes > Bacteria > Enterobacteria > Escherichia)
Genes are placed on KEGG's reference pathway by orthology. The organism may not use every step.
Class: Metabolism > Amino acid metabolism

Ornithine biosynthesis, glutamate => ornithine (module M00028, complete in this genome)
1) L-Glutamate => N-Acetyl-L-glutamate. Acetyl-CoA + L-Glutamate <=> CoA + N-Acetyl-L-glutamate (R00259, EC 2.3.1.1). Catalysed by amino-acid N-acetyltransferase: argA (CE10_3245).
2) N-Acetyl-L-glutamate => N-Acetyl-L-glutamate 5-phosphate. ATP + N-Acetyl-L-glutamate <=> ADP + N-Acetyl-L-glutamate 5-phosphate (R02649, EC 2.7.2.8). Catalysed by acetylglutamate kinase: argB (CE10_4633).
3) N-Acetyl-L-glutamate 5-phosphate => N-Acetyl-L-glutamate 5-semialdehyde. N-Acetyl-L-glutamate 5-semialdehyde + Orthophosphate + NADP+ <=> N-Acetyl-L-glutamate 5-phosphate + NADPH + H+ (R03443, EC 1.2.1.38). Catalysed by N-acetyl-gamma-glutamyl-phosphate reductase: argC (CE10_4632).
4) N-Acetyl-L-glutamate 5-semialdehyde => N-Acetylornithine. N-Acetylornithine + 2-Oxoglutarate <=> N-Acetyl-L-glutamate 5-semialdehyde + L-Glutamate (R02283, EC 2.6.1.11). Catalysed by acetylornithine/N-succinyldiaminopimelate aminotransferase: argD (CE10_3881).
5) N-Acetylornithine => L-Ornithine. N-Acetylornithine + H2O <=> Acetate + L-Ornithine (R00669, EC 3.5.1.16). Catalysed by acetylornithine deacetylase: argE (CE10_4631).

Arginine biosynthesis, ornithine => arginine (module M00844, complete in this genome)
1) Carbamoyl phosphate + L-Ornithine => L-Citrulline. Carbamoyl phosphate + L-Ornithine <=> Orthophosphate + L-Citrulline (R01398, EC 2.1.3.3). Catalysed by ornithine carbamoyltransferase: argF (CE10_4995), argI (CE10_4999).
2) L-Citrulline + L-Aspartate => N-(L-Arginino)succinate. ATP + L-Citrulline + L-Aspartate <=> AMP + Diphosphate + N-(L-Arginino)succinate (R01954, EC 6.3.4.5). Catalysed by argininosuccinate synthase: argG (CE10_3702).
3) N-(L-Arginino)succinate => L-Arginine + Fumarate. N-(L-Arginino)succinate <=> Fumarate + L-Arginine (R01086, EC 4.3.2.1). Catalysed by argininosuccinate lyase: argH (CE10_4634).

Ornithine-ammonia cycle (module M00978, partly present)
1) Ammonia => L-Glutamine. ATP + L-Glutamate + Ammonia <=> ADP + Orthophosphate + L-Glutamine (R00253, EC 6.3.1.2). Catalysed by glutamine synthetase: glnA (CE10_4533).
2) L-Glutamine => Carbamoyl phosphate. 2 ATP + L-Glutamine + HCO3- + H2O <=> 2 ADP + Orthophosphate + L-Glutamate + Carbamoyl phosphate (R00575, EC 6.3.5.5). Catalysed by carbamoyl-phosphate synthase large subunit: carB (CE10_0034); carbamoyl-phosphate synthase small subunit: carA (CE10_0033).
3) Carbamoyl phosphate => L-Citrulline. Reaction R01398 (argF, argI), as in step 1 of module M00844.
4) L-Citrulline => N-(L-Arginino)succinate. Reaction R01954 (argG), as in step 2 of module M00844.
5) N-(L-Arginino)succinate => L-Arginine. Reaction R01086 (argH), as in step 3 of module M00844.
6) L-Arginine => CO2 + Ammonia. Reaction R13308. No gene is listed for this step.

Further reactions
N-Acetyl-L-citrulline => L-Citrulline. N-Acetyl-L-citrulline + H2O <=> Acetate + L-Citrulline (R09107, EC 3.5.1.16). Catalysed by acetylornithine deacetylase: argE.
Ammonia <=> Carbamoyl phosphate. ATP + Ammonia + HCO3- <=> ADP + Carbamoyl phosphate + H2O (R00150, EC 2.7.2.2). Catalysed by carbamate kinase: yahI (CE10_0287), ybcF (CE10_0495), yqeA (CE10_3313), arcC (CE10_4996).
L-Glutamate <=> Ammonia. L-Glutamate + NADP+ + H2O <=> 2-Oxoglutarate + Ammonia + NADPH + H+ (R00248, EC 1.4.1.4). Catalysed by glutamate dehydrogenase (NADP+): gdhA (CE10_2042).
L-Arginine <=> L-Citrulline. L-Arginine + H2O <=> L-Citrulline + Ammonia (R00552, EC 3.5.3.6). Catalysed by arginine deiminase: CE10_4997.
L-Glutamine => Ammonia. L-Glutamine + H2O <=> L-Glutamate + Ammonia (R00256, EC 3.5.1.2, 6.3.5.5). Catalysed by glutaminase: ybaS (CE10_0456), yneH (CE10_1713); carbamoyl-phosphate synthase large subunit: carB; carbamoyl-phosphate synthase small subunit: carA.
2-Oxoglutarate => L-Glutamate. L-Alanine + 2-Oxoglutarate <=> Pyruvate + L-Glutamate (R00258, EC 2.6.1.2). Catalysed by alanine-synthesizing transaminase: alaA (CE10_2672).
2-Oxoglutarate => L-Glutamate. L-Aspartate + 2-Oxoglutarate <=> Oxaloacetate + L-Glutamate (R00355, EC 2.6.1.1). Catalysed by aspartate aminotransferase: aspC (CE10_0956).

Modules complete in this genome
Ornithine biosynthesis, glutamate => ornithine (M00028)
Arginine biosynthesis, ornithine => arginine (M00844)
